SK_MEL_2_Zielinski_2017_core (PhysiCelldFBA/dfba_sbml_models), a genome-scale metabolic model of Homo sapiens: subsystems with one or two reactions
The model file names no subsystems; reactions are grouped by the subsystem or pathway that their identifiers have in BiGG, VMH, KEGG or MetaCyc, so a group may be only a fragment of its pathway.

- ATP + H2O → ADP + H+ + Phosphate in the cytosol. atp demand, no gene assigned.
Subsystem: Exchange/demand reaction

- Acetoacetate + ATP + CoA → Acetoacetyl-CoA + AMP + Diphosphate in the cytosol. Acetoacetyl-CoA:acetate CoA-transferase (EC 6.2.1.16), encoded by AACS.
Subsystem: Propanoate metabolism

- Acetyl-CoA + ATP + Bicarbonate → ADP + H+ + Malonyl-CoA + Phosphate in the cytosol. acetyl-CoA carboxylase (EC 6.4.1.2), encoded by ACACA or ACACA or ACACA or ACACA or ACACA or (ACACA and ACACB) or (ACACA and ACACB) or (ACACA and ACACB) or (ACACA and ACACB) or (ACACA and ACACB).
Subsystem: Membrane Lipid Metabolism

- 5-amino-1-(5-phospho-D-ribosyl)imidazole + CO2 ⇌ 5-amino-1-(5-phospho-D-ribosyl)imidazole-4-carboxylate + H+ in the cytosol. phosphoribosylaminoimidazole carboxylase (EC 4.1.1.21), encoded by PAICS.
Subsystem: IMP Biosynthesis

- O-Acetylcarnitine + CoA ⇌ Acetyl-CoA + L-Carnitine in the mitochondrion. carnitine O-aceyltransferase, mitochondrial (EC 2.3.1.7), encoded by CRAT.
Subsystem: Fatty Acid Metabolism

- 7,8-Dihydrofolate + H+ + NADH ⇌ NAD+ + 5,6,7,8-Tetrahydrofolate in the cytosol. dihydrofolate reductase (EC 1.5.1.3), encoded by DHFR.
Subsystem: Cofactor and Prosthetic Group Biosynthesis

- (S)-Dihydroorotate [cytosol] + Ubiquinone-10 [mitochondrion] → Orotate [cytosol] + Ubiquinol-10 [mitochondrion]. dihydoorotic acid dehydrogenase (quinone10), encoded by DHODH.
Subsystem: Pyrimidine Biosynthesis

- Tetrahydrobiopterin-4a-carbinolamine → 6,7-Dihydrobiopterin + H2O in the cytosol. Tetrahydrobiopterin-4a-carbinolamine dehydratase, encoded by PCBD1 or PCBD1.
- 6,7-Dihydrobiopterin + H+ + NADH → NAD+ + Tetrahydrobiopterin in the cytosol. 6,7-dihydropteridine reductase (EC 1.5.1.34), encoded by QDPR.
Subsystem: Tetrahydrobiopterin

- Electron transfer flavoprotein oxidized + FADH2 → Electron transfer flavoprotein reduced + FAD in the mitochondrion. electron transfer flavoprotein, encoded by (ETFA and ETFB) or (ETFA and ETFB).
- Electron transfer flavoprotein reduced + Ubiquinone-10 → Electron transfer flavoprotein oxidized + Ubiquinol-10 in the mitochondrion. Electron transfer flavoprotein-ubiquinone oxidoreductase, encoded by ETFDH.
Subsystem: Fatty acid oxidation

- ATP + CoA + Hexadecanoate (n-C16:0) → AMP + Palmitoyl-CoA (n-C16:0CoA) + Diphosphate in the cytosol. C160 fatty acid activation, encoded by ACSL5 or ACSL1 or 22305 or 22305 or ACSL3 or ACSL3.
Subsystem: Fatty acid synthesis

- ATP + CoA + Hexadecenoate (n-C16:1) ⇌ AMP + Hexadecenoyl-CoA (n-C16:1CoA) + Diphosphate in the cytosol. fatty-acid--CoA ligase (hexadecenoate), encoded by ACSL1.
Subsystem: Fatty acid activation

- Formate + NAD+ → CO2 + NADH in the cytosol. formate dehydrogenase (EC 1.2.1.2), encoded by ALDH1L1.
Subsystem: Methane metabolism

- L-Glutamate 5-semialdehyde ⇌ 1-Pyrroline-5-carboxylate + H+ + H2O in the mitochondrion. L-glutamate 5-semialdehyde dehydratase, reversible, mitochondrial, no gene assigned.
Subsystem: Proline Metabolism

- D-Glucose 1-phosphate + H+ + UTP → Diphosphate + UDPglucose in the cytosol. UTP-glucose-1-phosphate uridylyltransferase, encoded by UGP2 or UGP2 or UGP2.
Subsystem: Galactose metabolism

- CO2 + H2O ⇌ H+ + Bicarbonate in the cytosol. Carboxylic acid dissociation, encoded by CA3 or CA12 or CA13 or CA4 or CA7 or CA14 or CA7 or CA12 or CA1 or CA9 or CA2.
Subsystem: Nitrogen metabolism

- L-Malate + NADP+ → CO2 + NADPH + Pyruvate in the cytosol. malic enzyme (NADP) (EC 1.1.1.40), encoded by ME1.
- H2O + Diphosphate → H+ + 2 Phosphate in the cytosol. inorganic diphosphatase (EC 3.6.1.1), encoded by PPA1.
Subsystem: Anaplerotic Reactions

- L-Malate + NADP+ → CO2 + NADPH + Pyruvate in the mitochondrion. malic enzyme (NADP), mitochondrial (EC 1.1.1.40), encoded by ME2 or ME3.
- ATP + Bicarbonate + Pyruvate → ADP + H+ + Oxaloacetate + Phosphate in the mitochondrion. pyruvate carboxylase (EC 6.4.1.1), encoded by PC or PC.
Subsystem: Pyruvate metabolism

- H2O + 1D-myo-Inositol 1-phosphate → myo-Inositol + Phosphate in the cytosol. myo-inositol 1-phosphatase (EC 3.1.3.25), encoded by IMPA1 or IMPA2.
Subsystem: Cell Envelope Biosynthesis

- D-Glucose 6-phosphate → 1D-myo-Inositol 1-phosphate in the cytosol. myo-Inositol-1-phosphate synthase (EC 5.5.1.4), encoded by ISYNA1.
Subsystem: Inositol phosphate metabolism

- dUDP + H2O → dUMP + H+ + Phosphate in the cytosol. nucleoside-diphosphatase (dUDP) (EC 3.6.1.23), encoded by DTYMK.
- ATP + GDP ⇌ ADP + GTP in the mitochondrion. nucleoside-diphosphate kinase (ATP:GDP), mitochondrial (EC 2.7.4.6), encoded by NME4.
Subsystem: Nucleotides

- D-Glucose 1-phosphate ⇌ D-Glucose 6-phosphate in the cytosol. phosphoglucomutase (EC 5.4.2.2, 5.4.2.5, 5.4.2.8), encoded by PGM1 or PGM2.
Subsystem: Alternate Carbon Metabolism

- O2 + L-Phenylalanine + Tetrahydrobiopterin → Tetrahydrobiopterin-4a-carbinolamine + L-Tyrosine in the cytosol. L-Phenylalanine,tetrahydrobiopterin:oxygen oxidoreductase (4-hydroxylating), encoded by PAH.
Subsystem: Tyr, Phe, Trp Biosynthesis

- Phosphate [cytosol] ⇌ Phosphate [peroxisome]. Phosphate transporter, peroxisome, no gene assigned.
Subsystem: Transport, Glycosomal

- 5-amino-1-(5-phospho-D-ribosyl)imidazole-4-carboxylate + L-Aspartate + ATP ⇌ (S)-2-[5-Amino-1-(5-phospho-D-ribosyl)imidazole-4-carboxamido]succinate + ADP + H+ + Phosphate in the cytosol. phosphoribosylaminoimidazolesuccinocarboxamide synthase, encoded by PAICS.
Subsystem: Purine synthesis

- ATP + alpha-D-Ribose 5-phosphate ⇌ AMP + H+ + 5-Phospho-alpha-D-ribose 1-diphosphate in the cytosol. phosphoribosylpyrophosphate synthetase (EC 2.7.6.1), encoded by PRPS1 or PRPS2 or PRPS1L1 or PRPS1L1.
Subsystem: Histidine metabolism

- 2-Oxoglutarate + L-Tyrosine ⇌ 3-(4-Hydroxyphenyl)pyruvate + L-Glutamate in the cytosol. tyrosine transaminase (EC 2.6.1.1, 2.6.1.5, 2.6.1.57), encoded by GOT1.
Subsystem: Tyrosine, Tryptophan, and Phenylalanine Metabolism

- FADH2 [cytosol] ⇌ FADH2 [mitochondrion]. FADH2 transport, mitochondria, no gene assigned.
- FAD [cytosol] ⇌ FAD [mitochondrion]. FAD transport by free diffusion, mitochondria, no gene assigned.
Subsystem: Transport, mitochondria

- ATP + H2O → ADP + H+ + Phosphate in the cytosol. ATP maintenance requirement (EC 3.6.1.15, 3.6.1.3, 3.6.1.5), no gene assigned.
Subsystem: Biomass and maintenance functions